AGORA2 Escherichia coli DEC11E: Sulfur metabolism
Organism: Escherichia coli DEC11E
12 reactions and 20 genes.

- S-Alkyl-L-cysteine S-oxide ⇌ 2-aminoacrylic acid + Alkyl sulfenate in the cytosol. S-Alkyl-L-cysteine S-oxide alkyl-sulfenate-lyase, encoded by BD12_RS07595 or WP_001295517.1.
- Menaquinol 8 + Phosphoadenosine phosphosulfate → 2 H+ + Menaquinone 8 + adenosine 3,5-bismonophosphate(4-) + Sulfite in the cytosol. Adenosine phosphosulfate reductase (Menaquinol) (EC 1.8.4.8), encoded by 868190.3.3120_12.peg.
- 5 H+ + 3 NADPH + Sulfite → 3 H2O + Hydrogen sulfide + 3 NADP+ in the cytosol. sulfite reductase (NADPH2) (EC 1.8.1.2), encoded by 868190.3.3121_14.peg or 868190.3.3122_15.peg.
- hydrogen cyanide + thiosulfate(2-) ⇌ H+ + Sulfite + thiocyanate in the cytosol. Thiosulfate Sulfurtransferase (EC 2.8.1.1), encoded by BD12_RS05595.
- 2 Aryl thiol + Hydroperoxide ⇌ H2O + alcohol + Oxidized thiol-containing reductant (R-S-S-R) in the cytosol. thiol-containing-reductant:hydroperoxide oxidoreductase, encoded by WP_001068682.1.
- H2O + S-Methyl-3-phospho-1-thio-D-glycerate ⇌ H+ + S-Methyl-1-thio-D-glycerate + phosphate in the cytosol. S-Methyl-3-phospho-1-thio-D-glycerate phosphohydrolase, encoded by WP_001031729.1 or BD12_RS05790.
- phosphate + Sulfoacetaldehyde → Acetyl phosphate + H+ + Sulfite in the cytosol. Sulfoacetaldehyde acetyltransferase (EC 2.3.3.15), encoded by BD12_RS21700 or WP_001285908.1.
- ATP + GTP + H2O + sulfate → 5-adenylyl sulfate(2-) + GDP + phosphate + Diphosphate in the cytosol. Sulfate adenyltransferase (EC 2.7.7.4), encoded by BD12_RS09230 and (WP_000372392.1 or BD12_RS09225).
- 2-Oxoglutarate + O2 + Taurine → Aminoacetaldehyde + CO2 + H+ + Sulfite + Succinate in the cytosol. Taurine dioxygenase (EC 1.14.11.17), encoded by BD12_RS21540.
- Reduced FMN + O2 + Taurine → Aminoacetaldehyde + FMN + H2O + H+ + Sulfite in the cytosol. FMN-dependent monooxygenase taurine, encoded by BD12_RS18565 or WP_000055996.1.
- H2O + Phosphoadenosine phosphosulfate + Reduced thioredoxin → AMP + 2 H+ + phosphate + Sulfite + Oxidized thioredoxin in the cytosol. AMP,sulfite:thioredoxin-disulfide oxidoreductase(adenosine-5-phosphosulfate-forming) (EC 1.8.4.10), encoded by unknown gene and BD12_RS09175.
- H+ + NADPH + Oxidized thioredoxin ⇌ NADP+ + Reduced thioredoxin in the cytosol. Thioredoxin reductase (EC 1.8.1.9), encoded by BD12_RS18810 or WP_000537418.1.